Fatty Acid Degradation in Ligilactobacillus salivarius
Subsystem of Lactobacillus salivarius strain An63 (Tjmoutinho/Lactobacillus), a genome-scale metabolic model of Ligilactobacillus salivarius. It holds 3 reactions and 4 genes.
The model file names no subsystems; reactions are grouped by the subsystem or pathway that their identifiers have in BiGG, VMH, KEGG or MetaCyc, so a group may be only a fragment of its pathway.

reaction | equation | compartment | EC | gene rule | PMID
rxn01451_c: (S)-3-Hydroxybutanoyl-CoA:NAD+ oxidoreductase | NAD + (S)-3-Hydroxybutyryl-CoA <-> NADH + H+ + Acetoacetyl-CoA | cytosol | 1.1.1.211, 1.1.1.35 | 1624__SBML_DOTLSBML_DOT__peg_._1003 or 1624__SBML_DOTLSBML_DOT__peg_._1003 | -
rxn05871_c: primary_alcohol:NAD+ oxidoreductase | NAD + 1-Alcohol <-> NADH + H+ + RCHO | cytosol | 1.1.1.1, 1.1.1.71 | 1624__SBML_DOTLSBML_DOT__peg_._248 or 1624__SBML_DOTLSBML_DOT__peg_._465 or 1624__SBML_DOTLSBML_DOT__peg_._565 | -
rxn00178_c: Acetyl-CoA:acetyl-CoA C-acetyltransferase | 2 Acetyl-CoA -> CoA + Acetoacetyl-CoA | cytosol | 2.3.1.9 | - | -

Genes: 1624__SBML_DOTLSBML_DOT__peg_._1003, 1624__SBML_DOTLSBML_DOT__peg_._248, 1624__SBML_DOTLSBML_DOT__peg_._465, 1624__SBML_DOTLSBML_DOT__peg_._565